iEcHS_1320 (pascalaldo/bigg_models_data): Exchange/demand reaction
Organism: an organism or community that the file does not name
173 reactions.
The model file names no subsystems; reactions are grouped by the subsystem or pathway that their identifiers have in BiGG, VMH, KEGG or MetaCyc, so a group may be only a fragment of its pathway.

Boundary reactions, cytosol, leaves the system: 5'-deoxyribose; S-Adenosyl-4-methylthio-2-oxobutanoate.
Boundary reactions, extracellular space, leaves the system: 1,5-Diaminopentane; 2-Dehydro-3-deoxy-D-gluconate; 4-Aminobutanoate; 4-Hydroxyphenylacetaldehyde; Acetate; Acetoacetate; Acetaldehyde; N-Acetyl-D-galactosamine; N-Acetyl-D-glucosamine; N-Acetyl-D-mannosamine; N-Acetylneuraminate; Adenine; Adenosine; Adenosylcobalamin; 2-Oxoglutarate; D-Alanyl-D-alanine; Allantoin; AMP; Arbutin; arsenite; Biotin; Butyrate (n-C4:0); butanesulfonate; Cobinamide; Cadmium; Cys-Gly; Choline; N,N'-diacetylchitobiose; Citrate; CMP; L-Carnitine; Cytosine; Cyanate; Cytidine; Deoxycytidine; Dodecanoate (n-C12:0); Deoxyguanosine; Deoxyinosine; Dimethyl sulfide; Dimethyl sulfoxide; Dopamine; dTMP; Deoxyuridine; Ethanolamine; ethanesulfonate; Ethanol; Formaldehyde; Ferrichrome; Formate; D-Fructose; D-Fructuronate; Fumarate; D-Glucose 6-phosphate; D-Galactose; Galactitol; D-Galacturonate; D-Glucosamine; gamma-butyrobetaine; D-Gluconate; D-Glucarate; D-Glucuronate; Glycine; Glycine betaine; Glycerol; Glycerol 3-phosphate; Glycolate; Guanosine; Oxidized glutathione; Reduced glutathione; GTP; Guanine; H2; Hydrogen peroxide; Hydrogen sulfide; Hexadecanoate (n-C16:0); Hg2+; Hypoxanthine; Indole; myo-Inositol; Inosine; Isethionic acid; Lactose; Maltose; Maltohexaose; Maltotriose; D-Mannose; D-Mannose 6-phosphate; Melibiose; Methanol; D-Mannitol; methanesulfonate; Nitrous oxide; Nicotinate; NMN; Nitric oxide; Nitrite; Nitrate; octadecanoate (n-C18:0); octadecenoate (n-C18:1); Ornithine; Orotate; Phenethylamine; Protoheme; Propionate (n-C3:0); Propanal; Phenylpropanoate; Phosphonate; Putrescine; Pyridoxamine; Pyridoxal; Pyridoxine; Pyruvate; L-Rhamnose; Shikimate; Sulfite; Spermidine; Succinate; Sucrose; sulfoacetate; Taurine; Thiamin; Thymine; Thymidine; trimethylamine; Trimethylamine N-oxide; Trehalose; Thiosulfate; tetradecanoate (n-C14:0); Tyramine; Uracil; Urea; Uridine; Xanthine; Xanthosine; 4-Hydroxyphenylacetate; 4-Aminobenzoate; cis-Aconitate; Tetrathionate; Oxaloacetate; 2-Deoxy-D-ribose; Diacetyl; cellobiose; (R,R)-2,3-Butanediol; Benzoate; 1,3-Propanediol; Phenylacetic acid; Salicin; D Galactosamine; Raffinose.
Boundary reactions, extracellular space, both ways: Calcium; Cob(I)alamin; Chloride; CO2; Co2+; Cu2+; Fe2+; Fe3+; H+; H2O; potassium; magnesium; Mn2+; Molybdate; Sodium; Ammonium; nickel; O2; Phosphate; Selenate; Sulfate; Zinc.